Metabolism of xenobiotics by cytochrome P450 in Rickettsia prowazekii str. Madrid E
Subsystem of 272947.5 (emmamglass/PATHGENN), a genome-scale metabolic model of Rickettsia prowazekii str. Madrid E. It holds 19 reactions and 1 gene.
The model file names no subsystems; reactions are grouped by the subsystem or pathway that their identifiers have in BiGG, VMH, KEGG or MetaCyc, so a group may be only a fragment of its pathway.
Gene identifiers with a prefix, such as rpr:RP490, appear to be sequence matches in KEGG and can belong to other species.

1. glutathione-S-transferase (rxn16246_c), EC 2.5.1.18
   GSH + 2,3-Epoxyaflatoxin B1 ⇌ Aflatoxin B1exo-8,9-epoxide-GSH  (cytosol)
   Genes: rpr:RP490

2. 1,1-Dichloroethylene-Epoxide:Glutathione S-(Chloroepoxyethyl)Transferase [2-(S-Glutathionyl)Acetyl-Chloride-Forming] (rxn04895_c), EC 2.5.1.18
   2,2-Dichlorooxirane + GSH ⇌ 2-(S-Glutathionyl)acetyl chloride + Cl- + H+  (cytosol)
   Genes: rpr:RP490

3. Trichloroethene:Glutathione S-(1,2-Dichlorovinyl)Transferase (rxn04903_c), EC 2.5.1.18
   TCE + GSH ⇌ DCVG + H+ + Cl-  (cytosol)
   Genes: rpr:RP490

4. 2-(S-Glutathionyl)Acetyl-Chloride:Glutathione 2-(S-Glutathionyl)Acetyltransferase (rxn07181_c), EC 2.5.1.18
   GSH + 2-(S-Glutathionyl)acetyl chloride ⇌ 2-(S-Glutathionyl)acetyl glutathione + H+ + Cl-  (cytosol)
   Genes: rpr:RP490

5. Chloroacetyl-Chloride:Glutathione S-Chloroacetyltransferase (rxn04896_c), EC 2.5.1.18
   Chloroacetyl chloride + GSH ⇌ S-(2-Chloroacetyl)glutathione + H+ + Cl-  (cytosol)
   Genes: rpr:RP490

6. 1-Nitro-5-Hydroxy-6-Glutathionyl-5,6-Dihydronaphthalene Glutathione-Lyase (Epoxide-Forming) (rxn04832_c), EC 2.5.1.18
   1-Nitronaphthalene-5,6-oxide + GSH ⇌ 1-Nitro-5-hydroxy-6-glutathionyl-5,6-dihydronaphthalene  (cytosol)
   Genes: rpr:RP490

7. 1-Nitro-7-Hydroxy-8-Glutathionyl-7,8-Dihydronaphthalene Glutathione-Lyase (Epoxide-Forming) (rxn04830_c), EC 2.5.1.18
   1-Nitronaphthalene-7,8-oxide + GSH ⇌ 1-Nitro-7-hydroxy-8-glutathionyl-7,8-dihydronaphthalene  (cytosol)
   Genes: rpr:RP490

8. 2,3-Dihydro-2-S-Glutathionyl-3-Hydroxy Bromobenzene Glutathione-Lyase (Epoxide-Forming) (rxn04873_c), EC 2.5.1.18
   Bromobenzene-2,3-oxide + GSH ⇌ 2,3-Dihydro-2-S-glutathionyl-3-hydroxy bromobenzene  (cytosol)
   Genes: rpr:RP490

9. 7,8-dihydro-7-hydroxy-8-S-glutathionyl-benzo[a]pyrene hydrolase (rxn15652_c), EC 2.5.1.18
   Benzo[a]pyrene-cis-7,8-dihydrodiol + GSH ⇌ 7,8-Dihydro-7-hydroxy-8-S-glutathionyl-benzo[a]pyrene + H2O  (cytosol)
   Genes: rpr:RP490

10. (1S)-Hydroxy-(2S)-Glutathionyl-1,2-Dihydronaphthalene Glutathione-Lyase (Epoxide-Forming) (rxn04811_c), EC 2.5.1.18
   (1S,2R)-Naphthalene epoxide + GSH ⇌ (1S)-Hydroxy-(2S)-glutathionyl-1,2-dihydronaphthalene  (cytosol)
   Genes: rpr:RP490

11. S-(2,2-Dichloro-1-Hydroxy)Ethyl-Glutathione 2,2-Dichloroacetaldehyde-Lyase (Glutathione-Forming) (rxn04894_c), EC 2.5.1.18
   2,2-Dichloroacetaldehyde + GSH ⇌ S-(2,2-Dichloro-1-hydroxy)ethyl glutathione  (cytosol)
   Genes: rpr:RP490

12. 4,5-Dihydro-4-Hydroxy-5-S-Glutathionyl-Benzo[A]Pyrene Glutathione-Lyase (Epoxide-Forming) (rxn04886_c), EC 2.5.1.18
   Benzo[a]pyrene-4,5-oxide + GSH ⇌ 4,5-Dihydro-4-hydroxy-5-S-glutathionyl-benzo[a]pyrene  (cytosol)
   Genes: rpr:RP490

13. 2-Bromoacetaldehyde:Glutathione S-(Formylmethyl)Transferase (rxn31883_c), EC 2.5.1.18
   2-Bromoacetaldehyde + GSH ⇌ HBr + S-(Formylmethyl)glutathione + H+  (cytosol)
   Genes: rpr:RP490

14. 1,2-Dibromoethane:Glutathione Ethylenetransferase (rxn32152_c), EC 2.5.1.18
   1,2-Dibromoethane + GSH ⇌ Glutathione episulfonium ion + H+ + 2 HBr  (cytosol)
   Genes: rpr:RP490

15. (1R)-Glutathionyl-(2R)-Hydroxy-1,2-Dihydronaphthalene Glutathione-Lyase (Epoxide-Forming) (rxn04810_c), EC 2.5.1.18
   GSH + (1S,2R)-Naphthalene epoxide ⇌ (1R)-Glutathionyl-(2R)-hydroxy-1,2-dihydronaphthalene  (cytosol)
   Genes: rpr:RP490

16. 3,4-Dihydro-3-Hydroxy-4-S-Glutathionyl Bromobenzene Glutathione-Lyase (Epoxide-Forming) (rxn04872_c), EC 2.5.1.18
   Bromobenzene-3,4-oxide + GSH ⇌ 3,4-Dihydro-3-hydroxy-4-S-glutathionyl bromobenzene  (cytosol)
   Genes: rpr:RP490

17. 1-Nitro-5-Glutathionyl-6-Hydroxy-5,6-Dihydronaphthalene Glutathione-Lyase (Epoxide-Forming) (rxn04833_c), EC 2.5.1.18
   GSH + 1-Nitronaphthalene-5,6-oxide ⇌ 1-Nitro-5-glutathionyl-6-hydroxy-5,6-dihydronaphthalene  (cytosol)
   Genes: rpr:RP490

18. (1R)-Hydroxy-(2R)-Glutathionyl-1,2-Dihydronaphthalene Glutathione-Lyase (Epoxide-Forming) (rxn04809_c), EC 2.5.1.18
   (1R,2S)-Naphthalene epoxide + GSH ⇌ (1R)-Hydroxy-(2R)-glutathionyl-1,2-dihydronaphthalene  (cytosol)
   Genes: rpr:RP490

19. 1-Nitro-7-Glutathionyl-8-Hydroxy-7,8-Dihydronaphthalene Glutathione-Lyase (Epoxide-Forming) (rxn04831_c), EC 2.5.1.18
   GSH + 1-Nitronaphthalene-7,8-oxide ⇌ 1-Nitro-7-glutathionyl-8-hydroxy-7,8-dihydronaphthalene  (cytosol)
   Genes: rpr:RP490